sucrose degradation IV (sucrose phosphorylase) in an organism or community that the file does not name
Subsystem of MAGs_co_1366 (ParkinsonLab/ChickenGIT_modeling), a genome-scale metabolic model of an organism or community that the file does not name. It holds 5 reactions and 2 genes.

- Glucose-1-phosphate ⇌ D-glucose-6-phosphate in the cytosol. alpha-D-Glucose 1-phosphate 1,6-phosphomutase (EC 5.4.2.2, 2.7.5.1), encoded by MAGs_co_1366_fna28_7906_6290.
- Ribose 1-phosphate ⇌ ribose-5-phosphate in the cytosol. D-Ribose 1,5-phosphomutase (EC 5.4.2.2, 2.7.5.1), encoded by MAGs_co_1366_fna28_7906_6290 or MAGs_co_1366_fna36_9782_10969.
- alpha-D-Hexose 1-phosphate ⇌ alpha-D-Hexose 6-phosphate in the cytosol. alpha-D-Hexose 1-phosphate 1,6-phosphomutase (EC 5.4.2.2, 2.7.5.1), encoded by MAGs_co_1366_fna28_7906_6290.
- Glucose-1-phosphate ⇌ beta-D-Glucose 6-phosphate in the cytosol. alpha-D-glucose 1,6-phosphomutase (EC 5.4.2.2, 2.7.5.1), encoded by MAGs_co_1366_fna28_7906_6290.
- Ribose 1-phosphate ⇌ alpha-D-Ribose 5-phosphate in the cytosol. D-Ribose 1,5-phosphomutase (EC 5.4.2.2, 2.7.5.1), encoded by MAGs_co_1366_fna28_7906_6290 or MAGs_co_1366_fna36_9782_10969.

Genes: MAGs_co_1366_fna28_7906_6290, MAGs_co_1366_fna36_9782_10969